Cardiolipin Biosynthesis CL(i-12:0/i-15:0/22:0/22:0) (PW412472)

Organism: Homo sapiens
Category: Metabolic

Summary:
Cardiolipin (CL) is an important component of the inner mitochondrial membrane where it constitutes about 20% of the total lipid composition. It is essential for the optimal function of numerous enzymes that are involved in mitochondrial energy metabolism (Wikipedia). Cardiolipin biosynthesis occurs mainly in the mitochondria, but there also exists an alternative synthesis route for CDP-diacylglycerol that takes place in the endoplasmic reticulum. This second route may supplement this pathway. All membrane-localized enzymes are coloured dark green in the image. First, dihydroxyacetone phosphate (or glycerone phosphate) from glycolysis is used by the cytosolic enzyme glycerol-3-phosphate dehydrogenase [NAD(+)] to synthesize sn-glycerol 3-phosphate. Second, the mitochondrial outer membrane enzyme glycerol-3-phosphate acyltransferase esterifies an acyl-group to the sn-1 position of sn-glycerol 3-phosphate to form 1-acyl-sn-glycerol 3-phosphate (lysophosphatidic acid or LPA). Third, the enzyme 1-acyl-sn-glycerol-3-phosphate acyltransferase converts LPA into phosphatidic acid (PA or 1,2-diacyl-sn-glycerol 3-phosphate) by esterifying an acyl-group to the sn-2 position of the glycerol backbone. PA is then transferred to the inner mitochondrial membrane to continue cardiolipin synthesis. Fourth, magnesium-dependent phosphatidate cytidylyltransferase catalyzes the conversion of PA into CDP-diacylglycerol. Fifth, CDP-diacylglycerol--glycerol-3-phosphate 3-phosphatidyltransferase synthesizes phosphatidylglycerophosphate (PGP). Sixth, phosphatidylglycerophosphatase and protein-tyrosine phosphatase dephosphorylates PGP to form phosphatidylglycerol (PG). Last, cardiolipin synthase catalyzes the synthesis of cardiolipin by transferring a phosphatidyl group from a second CDP-diacylglycerol to PG. It requires a divalent metal cation cofactor.

Proteins:
Glycerol-3-phosphate dehydrogenase [NAD(+)], cytoplasmic (GPD1, P21695); 1-Acyl-sn-glycerol-3-phosphate acyltransferase epsilon (AGPAT5, Q9NUQ2); Phosphatidate cytidylyltransferase 2 (CDS2, O95674); CDP-diacylglycerol--glycerol-3-phosphate 3-phosphatidyltransferase, mitochondrial (PGS1, Q32NB8); Phosphatidylglycerophosphatase and protein-tyrosine phosphatase 1 (PTPMT1, Q8WUK0); Cardiolipin synthase (CRLS1, Q9UJA2); Glycerol-3-phosphate acyltransferase

Genes in the diagram:
GPAM

Metabolites:
CDP-DG(22:0/22:0); CDP-DG(i-12:0/i-15:0); Coenzyme A; Cytidine monophosphate; Cytidine triphosphate; Dihydroxyacetone phosphate; Glycerol 3-phosphate; Hydrogen Ion; Isododecanoyl-CoA; Isopentadecanoyl-CoA; LysoPA(i-12:0/0:0); NAD; NADH; PA(i-12:0/i-15:0); PG(16:0/16:0); PGP(i-12:0/i-15:0); Phosphate; Pyrophosphate; Water

Reactions among these elements:
1. Dihydroxyacetone phosphate + NADH => Glycerol 3-phosphate + NAD; enzyme: Glycerol-3-phosphate dehydrogenase [NAD(+)], cytoplasmic (GPD1)
2. Isododecanoyl-CoA + Glycerol 3-phosphate => Coenzyme A + LysoPA(i-12:0/0:0); enzyme: Glycerol-3-phosphate acyltransferase (GPAM)
3. LysoPA(i-12:0/0:0) + Isopentadecanoyl-CoA => PA(i-12:0/i-15:0) + Coenzyme A; enzyme: 1-Acyl-sn-glycerol-3-phosphate acyltransferase epsilon (AGPAT5)
4. Cytidine triphosphate + PA(i-12:0/i-15:0) => Pyrophosphate + CDP-DG(i-12:0/i-15:0); enzyme: Phosphatidate cytidylyltransferase 2 (CDS2)
5. CDP-DG(i-12:0/i-15:0) + Glycerol 3-phosphate => PGP(i-12:0/i-15:0) + Cytidine monophosphate; enzyme: CDP-diacylglycerol--glycerol-3-phosphate 3-phosphatidyltransferase, mitochondrial (PGS1)

References:
PMID 16678169, PMID 21173190, PMID 22409430, PMID 16460752